16bestgem Thalassiosira pseudonana: genome-scale metabolic model of Thalassiosira pseudonana
A metabolic network built with AuReMe; subsystems are MetaCyc pathways.

The model has 2702 reactions, 3150 metabolites and 3479 genes. Metabolites by compartment: cytosol 3107, extracellular 43.

Subsystems (reactions, genes):
- Reactions with no subsystem: 1022, 2363
- palmitate biosynthesis II (type II fatty acid synthase): 31, 44
- PWY-8279: 28, 40
- tetradecanoate biosynthesis (mitochondria): 25, 26
- tRNA charging: 21, 88
- Ac/N-end rule pathway: 21, 18
- streptorubin B biosynthesis: 20, 30
- hydroxylated fatty acid biosynthesis (plants): 19, 13
- mycolate biosynthesis: 18, 42
- protein N-glycosylation initial phase (eukaryotic): 16, 32
- ultra-long-chain fatty acid biosynthesis: 15, 12
- heterolactic fermentation: 14, 79
- Arg/N-end rule pathway (eukaryotic): 14, 19
- 2-methyl-branched fatty acid beta-oxidation: 14, 24
- gluconeogenesis I: 13, 69
- purine nucleobases degradation II (anaerobic): 13, 18
- Calvin-Benson-Bassham cycle: 12, 51
- formaldehyde assimilation III (dihydroxyacetone cycle): 12, 57
- glycolysis I (from glucose 6-phosphate): 12, 72
- octanoyl-[acyl-carrier protein] biosynthesis (mitochondria, yeast): 12, 26
- tRNA methylation (yeast): 12, 25
- very long chain fatty acid biosynthesis II: 12, 12
- Bifidobacterium shunt: 11, 72
- glycolysis III (from glucose): 11, 69
- gluconeogenesis II (Methanobacterium thermoautotrophicum): 11, 61
- glycolysis II (from fructose 6-phosphate): 11, 67
- gluconeogenesis III: 11, 70
- mixed acid fermentation: 11, 49
- phytosterol biosynthesis (plants): 10, 11
- folate transformations I: 10, 23
- Rubisco shunt: 10, 47
- plasmalogen biosynthesis I (aerobic): 10, 22
- C4 photosynthetic carbon assimilation cycle, PEPCK type: 10, 29
- superpathway of pyrimidine deoxyribonucleotides de novo biosynthesis (E. coli): 10, 47
- methylaspartate cycle: 10, 39
- C4 photosynthetic carbon assimilation cycle, NAD-ME type: 9, 31
- 24-epi-campesterol, fucosterol, and clionasterol biosynthesis (diatoms): 9, 11
- methylerythritol phosphate pathway II: 9, 12
- methylerythritol phosphate pathway I: 9, 12
- glycolysis IV (plant cytosol): 9, 59
- pyridoxal 5'-phosphate salvage II (plants): 9, 9
- folate transformations II: 9, 31
- L-arginine biosynthesis II (acetyl cycle): 9, 22
- flavin biosynthesis I (bacteria and plants): 9, 15
- flavin biosynthesis III (fungi): 9, 15
- palmitoleate biosynthesis I (from (5Z)-dodec-5-enoate): 9, 24
- L-valine degradation I: 8, 31
- inositol diphosphates biosynthesis: 8, 5
- TCA cycle III (animals): 8, 23
- glycolysis V (Pyrococcus): 8, 46
- formaldehyde assimilation I (serine pathway): 8, 29
- sphingolipid biosynthesis (plants): 8, 12
- N10-formyl-tetrahydrofolate biosynthesis: 8, 31
- 3-hydroxypropanoate/4-hydroxybutanate cycle: 8, 47
- adenosine nucleotides degradation I: 8, 20
- L-histidine biosynthesis: 8, 8
- pyrimidine deoxyribonucleotides de novo biosynthesis I: 8, 47
- phytate degradation II: 8, 3
- docosahexaenoate biosynthesis III (6-desaturase, mammals): 8, 26
- (4Z,7Z,10Z,13Z,16Z)-docosapentaenoate biosynthesis (6-desaturase): 8, 15
- isoprene biosynthesis II (engineered): 7, 22
- mevalonate pathway I: 7, 22
- anaerobic energy metabolism (invertebrates, mitochondrial): 7, 34
- formaldehyde assimilation II (assimilatory RuMP Cycle): 7, 31
- heparan sulfate biosynthesis: 7, 7
- TCA cycle I (prokaryotic): 7, 24
- TCA cycle II (plants and fungi): 7, 23
- superpathway of glucose and xylose degradation: 7, 58
- Entner-Doudoroff pathway I: 7, 50
- sphingolipid biosynthesis (yeast): 7, 6
- anaerobic energy metabolism (invertebrates, cytosol): 7, 28
- L-arginine biosynthesis III (via N-acetyl-L-citrulline): 7, 21
- L-citrulline biosynthesis: 7, 9
- L-lysine biosynthesis VI: 7, 15
- L-lysine biosynthesis I: 7, 16
- pyrimidine deoxyribonucleotides biosynthesis from CTP: 7, 36
- pyrimidine deoxyribonucleotides de novo biosynthesis III: 7, 38
- flavin biosynthesis II (archaea): 7, 13
- (S)-lactate fermentation to propanoate, acetate and hydrogen: 7, 34
- reductive TCA cycle I: 7, 23
- stachyose degradation: 7, 13
- L-isoleucine degradation I: 6, 25
- pentose phosphate pathway (non-oxidative branch) II: 6, 25
- glutathione-mediated detoxification I: 6, 37
- ABH and Lewis epitopes biosynthesis from type 1 precursor disaccharide: 6, 4
- 2-carboxy-1,4-naphthoquinol biosynthesis: 6, 5
- L-leucine degradation I: 6, 21
- TCA cycle VIII (Chlamydia): 6, 29
- glycerol degradation to butanol: 6, 46
- vitamin E biosynthesis (tocopherols): 6, 6
- reductive glycine pathway of autotrophic CO2 fixation: 6, 19
- L-isoleucine biosynthesis I (from threonine): 6, 14
- fatty acid beta-oxidation I: 6, 32
- purine ribonucleosides degradation: 6, 10
- L-tryptophan biosynthesis: 6, 9
- L-Ndelta-acetylornithine biosynthesis: 6, 8
- L-lysine biosynthesis II: 6, 13
- UMP biosynthesis I: 6, 9
- UMP biosynthesis II: 6, 8
- heme degradation I: 6, 6
- 3-hydroxypropanoate cycle: 6, 34
- L-glutamine biosynthesis III: 6, 13
- TCA cycle V (2-oxoglutarate synthase): 6, 20
- TCA cycle IV (2-oxoglutarate decarboxylase): 6, 19
- incomplete reductive TCA cycle: 6, 21
- photorespiration: 6, 21
- tetrapyrrole biosynthesis I (from glutamate): 6, 21
- NAD de novo biosynthesis I (from aspartate): 6, 9
- NAD de novo biosynthesis IV (anaerobic): 6, 9
- pyridine nucleotide cycling (plants): 6, 15
- NAD salvage pathway I (PNC VI cycle): 6, 6
- thiamine salvage IV (yeast): 6, 8
- pyridoxal 5'-phosphate salvage I: 6, 6
- 3,8-divinyl-chlorophyllide a biosynthesis I (aerobic, light-dependent): 6, 19
- serotonin degradation: 6, 18
- molybdopterin biosynthesis: 6, 7
- 8-oxo-(d)GTP detoxification II: 6, 4
- ubiquinol-10 biosynthesis (eukaryotic): 6, 11
- 3-phosphoinositide biosynthesis: 5, 24
- propanoate fermentation to 2-methylbutanoate: 5, 16
- mevalonate pathway IV (archaea): 5, 15
- mevalonate pathway II (archaea): 5, 15
- phosphatidate biosynthesis (yeast): 5, 25
- 1,3-propanediol biosynthesis (engineered): 5, 26
- cholesterol biosynthesis (plants, early side-chain reductase): 5, 9
- pentose phosphate pathway (non-oxidative branch): 5, 18
- choline biosynthesis I: 5, 11
- phosphatidylcholine biosynthesis II: 5, 9
- (S)-reticuline biosynthesis I: 5, 16
- cis-vaccenate biosynthesis: 5, 24
- chorismate biosynthesis from 3-dehydroquinate: 5, 5
- 1D-myo-inositol hexakisphosphate biosynthesis II (mammalian): 5, 8
- 1D-myo-inositol hexakisphosphate biosynthesis I (from Ins(1,4,5)P3): 5, 3
- 1D-myo-inositol hexakisphosphate biosynthesis V (from Ins(1,3,4)P3): 5, 5
- Entner-Doudoroff pathway II (non-phosphorylative): 5, 16
- ethylene biosynthesis V (engineered): 5, 24
- 1-butanol autotrophic biosynthesis (engineered): 5, 41
- Entner-Doudoroff pathway III (semi-phosphorylative): 5, 29
- fatty acid elongation -- saturated: 5, 25
- 3-phosphoinositide degradation: 5, 13
- chitin degradation I (archaea): 5, 30
- L-tyrosine degradation I: 5, 18
- 5-oxo-L-proline metabolism: 5, 9
- L-glutamate degradation V (via hydroxyglutarate): 5, 21
- fatty acid beta-oxidation VI (peroxisome): 5, 28
- fatty acid beta-oxidation II (peroxisome): 5, 28
- adenosine nucleotides degradation II: 5, 20
- nucleoside and nucleotide degradation (archaea): 5, 10
- inosine-5'-phosphate biosynthesis II: 5, 6
- 5-aminoimidazole ribonucleotide biosynthesis I: 5, 6
- superpathway of fermentation (Chlamydomonas reinhardtii): 5, 22
- mitochondrial NADPH production (yeast): 5, 33
- D-galactose degradation I (Leloir pathway): 5, 17
- urea cycle: 5, 11
- L-lysine biosynthesis III: 5, 12
- UMP biosynthesis III: 5, 7
- type I lipoteichoic acid biosynthesis (S. aureus): 5, 22
- pyrimidine deoxyribonucleotides de novo biosynthesis IV: 5, 29
- TCA cycle VI (Helicobacter): 5, 14
- partial TCA cycle (obligate autotrophs): 5, 16
- UTP and CTP dephosphorylation I: 5, 17
- L-methionine biosynthesis II (plants): 5, 9
- diacylglycerol and triacylglycerol biosynthesis: 5, 29
- sucrose biosynthesis I (from photosynthesis): 5, 41
- folate polyglutamylation: 5, 11
- sucrose degradation II (sucrose synthase): 5, 20
- reductive TCA cycle II: 5, 17
- ppGpp biosynthesis: 5, 21
- UDP-N-acetyl-D-galactosamine biosynthesis II: 5, 15
- UDP-N-acetyl-D-glucosamine biosynthesis II: 5, 23
- starch biosynthesis: 5, 13
- glutathione-mediated detoxification II: 5, 41
- C4 photosynthetic carbon assimilation cycle, NADP-ME type: 5, 17
- NAD salvage pathway V (PNC V cycle): 5, 6
- 4-amino-2-methyl-5-diphosphomethylpyrimidine biosynthesis II: 5, 10
- C20 prostanoid biosynthesis: 5, 10
- 3,8-divinyl-chlorophyllide a biosynthesis III (aerobic, light independent): 5, 16
- cholesterol biosynthesis (diatoms): 5, 9
- cholesterol biosynthesis (algae, late side-chain reductase): 5, 9
- ceramide and sphingolipid recycling and degradation (yeast): 5, 16
- vitamin E biosynthesis (tocotrienols): 5, 4
- protein ubiquitination: 5, 158
- stearate biosynthesis IV: 5, 30
- stearate biosynthesis II (bacteria and plants): 5, 30
- anandamide biosynthesis I: 5, 13
- palmitoyl ethanolamide biosynthesis: 5, 24
- hydroxycinnamic acid tyramine amides biosynthesis: 5, 3
- D-myo-inositol (1,4,5)-trisphosphate biosynthesis: 4, 24
- L-tryptophan degradation X (mammalian, via tryptamine): 4, 36
- mevalonate pathway III (archaea): 4, 13
- chitin degradation to ethanol: 4, 10
- aerobic respiration II (cytochrome c) (yeast): 4, 37
- aerobic respiration I (cytochrome c): 4, 44
- procollagen hydroxylation and glycosylation: 4, 35
- cholesterol biosynthesis II (via 24,25-dihydrolanosterol): 4, 8
- photosynthesis light reactions: 4, 24
- L-lysine degradation XI (mammalian): 4, 8
- PWY1ZNC-1: 4, 12
- L-lysine degradation V: 4, 7
- phosphopantothenate biosynthesis I: 4, 7
- ubiquinol-8 biosynthesis (prokaryotic): 4, 3
- ergosterol biosynthesis II: 4, 7
- ubiquinol-9 biosynthesis (eukaryotic): 4, 9
- biosynthesis of Lewis epitopes (H. pylori): 4, 5
- 1D-myo-inositol hexakisphosphate biosynthesis IV (Dictyostelium): 4, 8
- L-selenocysteine biosynthesis II (archaea and eukaryotes): 4, 9
- photosynthetic 3-hydroxybutanoate biosynthesis (engineered): 4, 29
- ceramide de novo biosynthesis: 4, 7
- ketogenesis: 4, 15
- PWY66-429: 4, 19
- tRNA processing: 4, 10
- phospholipases: 4, 22
- phosphatidate metabolism, as a signaling molecule: 4, 15
- phenylpropanoid biosynthesis: 4, 4
- 4-aminobutanoate degradation V: 4, 5
- S-methyl-5-thio-alpha-D-ribose 1-phosphate degradation I: 4, 10
- formaldehyde oxidation I: 4, 13
- L-valine biosynthesis: 4, 12
- L-isoleucine biosynthesis III: 4, 12
- L-isoleucine biosynthesis II: 4, 13
- pyruvate fermentation to butanol I: 4, 15
- L-ornithine biosynthesis I: 4, 14
- purine deoxyribonucleosides degradation I: 4, 9
- adenine and adenosine salvage III: 4, 10
- inosine-5'-phosphate biosynthesis I: 4, 6
- 5-aminoimidazole ribonucleotide biosynthesis II: 4, 6
- superpathway of 5-aminoimidazole ribonucleotide biosynthesis: 4, 6
- L-arginine degradation VI (arginase 2 pathway): 4, 10
- L-arginine biosynthesis I (via L-ornithine): 4, 8
- L-arginine biosynthesis IV (archaebacteria): 4, 8
- indole-3-acetate biosynthesis II: 4, 14
- glyoxylate assimilation: 4, 26
- L-phenylalanine biosynthesis II: 4, 6
- reactive oxygen species degradation: 4, 19
- L-tyrosine biosynthesis II: 4, 5
- L-tyrosine biosynthesis III: 4, 5
- glyoxylate cycle: 4, 11
- TCA cycle VII (acetate-producers): 4, 13
- L-methionine biosynthesis I: 4, 8
- pyrimidine deoxyribonucleotide phosphorylation: 4, 16
- coenzyme A biosynthesis II (eukaryotic): 4, 10
- coenzyme A biosynthesis I (prokaryotic): 4, 10
- diphthamide biosynthesis II (eukaryotes): 4, 7
- dTDP-L-rhamnose biosynthesis: 4, 12
- pyrimidine deoxyribonucleotides de novo biosynthesis II: 4, 42
- methyl ketone biosynthesis (engineered): 4, 18
- ethylene biosynthesis III (microbes): 4, 9
- formaldehyde oxidation VII (THF pathway): 4, 8
- pyruvate fermentation to propanoate I: 4, 22
- superpathway of glyoxylate cycle and fatty acid degradation: 4, 15
- GABA shunt: 4, 5
- nicotine degradation I (pyridine pathway): 4, 6
- PWY-8346: 4, 6
- L-ascorbate biosynthesis I (L-galactose pathway): 4, 10
- guanosine ribonucleotides de novo biosynthesis: 4, 24
- NAD/NADP-NADH/NADPH cytosolic interconversion (yeast): 4, 11
- sucrose biosynthesis II: 4, 18
- L-ornithine biosynthesis II: 4, 5
- L-proline biosynthesis I: 4, 5
- glycine betaine degradation I: 4, 6
- 6-hydroxymethyl-dihydropterin diphosphate biosynthesis I: 4, 3
- toxoflavin biosynthesis: 4, 9
- 3,8-divinyl-chlorophyllide a biosynthesis II (anaerobic): 4, 13
- inosine 5'-phosphate degradation: 4, 16
- NAD(P)/NADPH interconversion: 4, 35
- NAD salvage pathway II (PNC IV cycle): 4, 4
- thiamine formation from pyrithiamine and oxythiamine (yeast): 4, 5
- PWY-8187: 4, 7
- L-phenylalanine degradation IV (mammalian, via side chain): 4, 22
- glycogen biosynthesis III (from alpha-maltose 1-phosphate): 4, 14
- heme b biosynthesis I (aerobic): 4, 13
- noradrenaline and adrenaline degradation: 4, 4
- dicranin biosynthesis: 4, 5
- spermine and spermidine degradation I: 4, 3
- starch degradation II: 4, 5
- xyloglucan degradation II (exoglucanase): 4, 4
- docosahexaenoate biosynthesis I (lower eukaryotes): 4, 13
- icosapentaenoate biosynthesis V (8-desaturase, lower eukaryotes): 4, 16
- lipoate biosynthesis and incorporation (yeast): 4, 56
- phospholipid remodeling (phosphatidylethanolamine, yeast): 4, 29
- 7-(3-amino-3-carboxypropyl)-wyosine biosynthesis: 4, 7
- sterol:steryl ester interconversion (yeast): 4, 3
- arachidonate biosynthesis IV (8-detaturase, lower eukaryotes): 4, 17
- oleate biosynthesis IV (anaerobic): 4, 4
- gondoate biosynthesis (anaerobic): 4, 25
- pentachlorophenol degradation: 4, 16
- anandamide biosynthesis II: 4, 11
- arsenate detoxification I: 4, 9
- phytate degradation I: 4, 14
- chlorophyll cycle: 4, 2
- stearate biosynthesis I (animals and fungi): 4, 24
- phytol degradation: 4, 30
- cholesterol biosynthesis I: 3, 6
- NADPH to cytochrome c oxidase via plastocyanin: 3, 14
- 2-oxoisovalerate decarboxylation to isobutanoyl-CoA: 3, 5
- phycoerythrobilin biosynthesis I: 3, 4
- phycourobilin biosynthesis: 3, 4
- ascorbate recycling (cytosolic): 3, 4
- pentose phosphate pathway (partial): 3, 10
- L-lysine degradation II (L-pipecolate pathway): 3, 6
- L-lysine biosynthesis IV: 3, 7
- 2-methylcitrate cycle I: 3, 5
- 2-methylcitrate cycle II: 3, 5
- ubiquinol-8 biosynthesis (eukaryotic): 3, 3
- phosphatidylcholine biosynthesis III: 3, 4
- phosphatidylcholine biosynthesis IV: 3, 4
- phosphatidylcholine biosynthesis V: 3, 3
- ubiquinol-9 biosynthesis (prokaryotic): 3, 9
- fatty acid biosynthesis initiation I: 3, 14
- phosphatidylcholine acyl editing: 3, 28
- complex N-linked glycan biosynthesis (vertebrates): 3, 3
- complex N-linked glycan biosynthesis (plants): 3, 4
- mucin core 1 and core 2 O-glycosylation: 3, 8
- i antigen and I antigen biosynthesis: 3, 1
- terminal O-glycans residues modification (via type 2 precursor disaccharide): 3, 1
- trans-lycopene biosynthesis II (oxygenic phototrophs and green sulfur bacteria): 3, 10
- L-phenylalanine degradation III: 3, 18
- D-myo-inositol (1,3,4)-trisphosphate biosynthesis: 3, 8
- D-myo-inositol (3,4,5,6)-tetrakisphosphate biosynthesis: 3, 3
- D-myo-inositol (1,4,5,6)-tetrakisphosphate biosynthesis: 3, 3
- 1D-myo-inositol hexakisphosphate biosynthesis III (Spirodela polyrrhiza): 3, 6
- phosphatidylethanolamine biosynthesis II: 3, 9
- type IV lipoteichoic acid biosynthesis (S. pneumoniae): 3, 8
- phosphatidylcholine biosynthesis I: 3, 11
- choline biosynthesis III: 3, 9
- superpathway of phospholipid biosynthesis II (plants): 3, 4
- 2-oxoglutarate decarboxylation to succinyl-CoA: 3, 8
- acetyl-CoA fermentation to butanoate: 3, 8
- ketolysis: 3, 11
- D-myo-inositol (1,4,5)-trisphosphate degradation: 3, 17
- beta-(1,4)-mannan degradation: 3, 6
- plastoquinol-9 biosynthesis I: 3, 5
- purine nucleobases degradation I (anaerobic): 3, 7
- L-histidine degradation III: 3, 6
- gamma-glutamyl cycle: 3, 8
- pentose phosphate pathway (oxidative branch) I: 3, 14
- ethanol degradation II: 3, 22
- ethanol degradation IV: 3, 16
- pyruvate fermentation to isobutanol (engineered): 3, 7
- L-isoleucine biosynthesis IV: 3, 10
- pyruvate fermentation to butanoate: 3, 14
- pyruvate fermentation to hexanol (engineered): 3, 14
- oleate beta-oxidation: 3, 14
- fatty acid beta-oxidation (peroxisome, yeast): 3, 14
- purine deoxyribonucleosides degradation II: 3, 9
- adenine salvage: 3, 3
- S-adenosyl-L-methionine cycle II: 3, 8
- L-cysteine biosynthesis VI (reverse transsulfuration): 3, 8
- S-adenosyl-L-methionine salvage I: 3, 7
- glyphosate degradation III: 3, 12
- (aminomethyl)phosphonate degradation: 3, 12
- adenosine ribonucleotides de novo biosynthesis: 3, 24
- adenosine deoxyribonucleotides de novo biosynthesis II: 3, 19
- inosine-5'-phosphate biosynthesis III: 3, 6
- L-alanine degradation II (to D-lactate): 3, 10
- L-arginine degradation I (arginase pathway): 3, 10
- dipicolinate biosynthesis: 3, 10
- 3-dehydroquinate biosynthesis II (archaea): 3, 9
- L-homoserine biosynthesis: 3, 7
- biotin-carboxyl carrier protein assembly: 3, 22
- cardiolipin biosynthesis I: 3, 8
- CDP-diacylglycerol biosynthesis I: 3, 23
- chitin biosynthesis: 3, 19
- chondroitin sulfate biosynthesis: 3, 5
- L-phenylalanine biosynthesis I: 3, 12
- L-tyrosine biosynthesis I: 3, 13
- UTP and CTP de novo biosynthesis: 3, 19
- UTP and CTP dephosphorylation II: 3, 5
- homocysteine and cysteine interconversion: 3, 8
- Fe(II) oxidation: 3, 39
- PWY-5386-1: 3, 12
- guanosine deoxyribonucleotides de novo biosynthesis II: 3, 19
- dTMP de novo biosynthesis (mitochondrial): 3, 15
- tetrahydrofolate biosynthesis: 3, 10
- glycine betaine degradation II (mammalian): 3, 5
- diphthamide biosynthesis I (archaea): 3, 5
- pyridoxal 5'-phosphate biosynthesis I: 3, 6
- thiazole component of thiamine diphosphate biosynthesis I: 3, 5
- stellatic acid biosynthesis: 3, 22
- formate assimilation into 5,10-methylenetetrahydrofolate: 3, 7
- reductive acetyl coenzyme A pathway I (homoacetogenic bacteria): 3, 7
- bisabolene biosynthesis (engineered): 3, 22
- all-trans-farnesol biosynthesis: 3, 22
- sucrose degradation III (sucrose invertase): 3, 11
- sucrose degradation IV (sucrose phosphorylase): 3, 15
- D-galactose detoxification: 3, 10
- glycine cleavage: 3, 9
- glycine biosynthesis II: 3, 9
- glycogen degradation I: 3, 14
- glucose and glucose-1-phosphate degradation: 3, 15
- chitin derivatives degradation: 3, 2
- PWY-8142: 3, 7
- L-glutamate degradation XI (reductive Stickland reaction): 3, 8
- glycogen biosynthesis I (from ADP-D-Glucose): 3, 9
- glycogen biosynthesis II (from UDP-D-Glucose): 3, 2
- glycine betaine degradation III: 3, 5
- 6-hydroxymethyl-dihydropterin diphosphate biosynthesis III (Chlamydia): 3, 8
- tetrahydromethanopterin biosynthesis: 3, 2
- heme b biosynthesis II (oxygen-independent): 3, 10
- nicotine biosynthesis: 3, 6
- superpathway of nicotine biosynthesis: 3, 6
- UDP-N-acetyl-D-glucosamine biosynthesis I: 3, 18
- UDP-N-acetyl-D-galactosamine biosynthesis III: 3, 17
- traumatin and (Z)-3-hexen-1-yl acetate biosynthesis: 3, 3
- GDP-mannose biosynthesis: 3, 9
- NAD biosynthesis from 2-amino-3-carboxymuconate semialdehyde: 3, 5
- aerobic respiration III (alternative oxidase pathway): 3, 33
- peptidoglycan recycling I: 3, 7
- tetrapyrrole biosynthesis II (from glycine): 3, 6
- L-citrulline degradation: 3, 2
- L-proline biosynthesis III: 3, 6
- coenzyme A biosynthesis III (archaea): 3, 8
- L-serine biosynthesis I: 3, 5
- cardiolipin biosynthesis III: 3, 7
- cardiolipin biosynthesis II: 3, 7
- phenylethanol biosynthesis: 3, 16
- succinate to cytochrome c oxidase via plastocyanin: 3, 15
- heme b biosynthesis V (aerobic): 3, 12
- suberin monomers biosynthesis: 3, 4
- methylhalides biosynthesis (plants): 3, 1
- 8-oxo-(d)GTP detoxification I: 3, 5
- dermatan sulfate biosynthesis: 3, 1
- assimilatory sulfate reduction III: 3, 11
- L-ascorbate degradation III: 3, 5
- seleno-amino acid biosynthesis (plants): 3, 15
- NADH repair (prokaryotes): 3, 1
- NADH repair: 3, 1
- juniperonate biosynthesis: 3, 11
- icosapentaenoate biosynthesis III (8-desaturase, mammals): 3, 11
- NADPH repair (prokaryotes): 3, 1
- NADPH repair (eukaryotes): 3, 1
- (9Z)-tricosene biosynthesis: 3, 9
- L-phenylalanine degradation V: 3, 3
- L-proline degradation I: 3, 5
- sphingosine and sphingosine-1-phosphate metabolism: 3, 16
- ubiquinol-6 biosynthesis from 4-aminobenzoate (yeast): 3, 3
- phospholipid remodeling (phosphatidylcholine, yeast): 3, 16
- monoacylglycerol metabolism (yeast): 3, 25
- hypoglycin biosynthesis: 3, 5
- triacylglycerol degradation: 3, 30
- sciadonate biosynthesis: 3, 12
- arachidonate biosynthesis V (8-detaturase, mammals): 3, 12
- phospholipid desaturation: 3, 1
- heme b biosynthesis IV (Gram-positive bacteria): 3, 8
- sulfide oxidation IV (metazoa): 3, 8
- 2-arachidonoylglycerol biosynthesis: 3, 10
- arsenic detoxification (yeast): 3, 3
- succinate to chytochrome c oxidase via cytochrome c6: 3, 11
- 5'-deoxyadenosine degradation II: 3, 2
- formaldehyde oxidation II (glutathione-dependent): 3, 3
- guanosine nucleotides degradation III: 3, 12
- guanosine nucleotides degradation II: 3, 14
- guanosine nucleotides degradation I: 3, 14
- very long chain fatty acid biosynthesis I: 3, 13
- sucrose degradation V (sucrose alpha-glucosidase): 3, 16
- ubiquinol-6 biosynthesis from 4-hydroxybenzoate (eukaryotic): 3, 3
- ubiquinol-7 biosynthesis (eukaryotic): 3, 3
- ubiquinol-7 biosynthesis (prokaryotic): 3, 3
- ubiquinol-10 biosynthesis (prokaryotic): 3, 9
- pyruvate decarboxylation to acetyl CoA: 3, 18
- H. pylori 26695 O-antigen biosynthesis: 3, 1
- L-tyrosine degradation III: 3, 19
- dopamine degradation: 3, 11
- L-tryptophan degradation VIII (to tryptophol): 2, 8
- glycerol-3-phosphate shuttle: 2, 7
- Spodoptera littoralis pheromone biosynthesis: 2, 4
- even iso-branched-chain fatty acid biosynthesis: 2, 10
- L-carnitine biosynthesis: 2, 3
- phytochromobilin biosynthesis: 2, 3
- butanol and isobutanol biosynthesis (engineered): 2, 4
- tetrahydropteridine recycling: 2, 2
- assimilatory sulfate reduction I: 2, 5
- ascorbate glutathione cycle: 2, 4
- L-lysine biosynthesis V: 2, 4
- phosphopantothenate biosynthesis III (archaebacteria): 2, 4
- L-leucine biosynthesis: 2, 7
- 2-amino-3-carboxymuconate semialdehyde degradation to glutaryl-CoA: 2, 5
- alkylnitronates degradation: 2, 5
- wax esters biosynthesis II: 2, 17
- protein O-mannosylation III (mammals, core M3): 2, 5
- protein O-mannosylation I (yeast): 2, 5
- protein O-mannosylation II (mammals, core M1 and core M2): 2, 5
- protein N-glycosylation processing of mannoproteins (cis-Golgi, yeast): 2, 4
- galactolipid biosynthesis I: 2, 8
- plastoquinol-9 biosynthesis II: 2, 3
- cell-surface glycoconjugate-linked phosphocholine biosynthesis: 2, 7
- GDP-L-fucose biosynthesis II (from L-fucose): 2, 1
- UDP-alpha-D-glucuronate biosynthesis (from myo-inositol): 2, 3
- L-selenocysteine biosynthesis I (bacteria): 2, 7
- anteiso-branched-chain fatty acid biosynthesis: 2, 10
- odd iso-branched-chain fatty acid biosynthesis: 2, 10
- 3-dehydroquinate biosynthesis I: 2, 5
- ethylmalonyl-CoA pathway: 2, 7
- superpathway of fatty acid biosynthesis initiation (E. coli): 2, 11
- fructose 2,6-bisphosphate biosynthesis: 2, 4
- D-myo-inositol-5-phosphate metabolism: 2, 11
- protein N-glycosylation processing phase (plants and animals): 2, 6
- chitin degradation III (Serratia): 2, 24
- (1,4)-beta-D-xylan degradation: 2, 4
- urate conversion to allantoin III: 2, 1
- urate conversion to allantoin II: 2, 1
- urate conversion to allantoin I: 2, 1
- rosmarinic acid biosynthesis I: 2, 14
- flavonoid di-C-glucosylation: 2, 7
- coumarins biosynthesis (engineered): 2, 2
- flavonoid biosynthesis: 2, 7
- naringenin biosynthesis (engineered): 2, 7
- succinate fermentation to butanoate: 2, 2
- ethylene biosynthesis I (plants): 2, 7
- S-methyl-5'-thioadenosine degradation I: 2, 2
- S-methyl-5-thio-alpha-D-ribose 1-phosphate degradation III: 2, 2
- S-methyl-5-thio-alpha-D-ribose 1-phosphate degradation II: 2, 2
- hopanoid biosynthesis (bacteria): 2, 1
- diploterol and cycloartenol biosynthesis: 2, 1
- superpathway of glycolysis and the Entner-Doudoroff pathway: 2, 7
- ethanol degradation III: 2, 15
- pyruvate fermentation to (S)-acetoin: 2, 4
- pyruvate fermentation to (R)-acetoin I: 2, 4
- 2-methylpropene degradation: 2, 13
- (R)- and (S)-3-hydroxybutanoate biosynthesis (engineered): 2, 13
- L-lysine fermentation to acetate and butanoate: 2, 8
- isopropanol biosynthesis (engineered): 2, 7
- crotonate fermentation (to acetate and cyclohexane carboxylate): 2, 13
- methyl tert-butyl ether degradation: 2, 13
- pyruvate fermentation to butanol II (engineered): 2, 13
- pyruvate fermentation to acetone: 2, 7
- 2-deoxy-D-ribose degradation II: 2, 7
- glutaryl-CoA degradation: 2, 13
- L-homocysteine biosynthesis: 2, 2
- L-cysteine biosynthesis I: 2, 10
- alkane biosynthesis I: 2, 3
- mycobactin biosynthesis: 2, 3
- adenine and adenosine salvage V: 2, 9
- L-methionine degradation I (to L-homocysteine): 2, 7
- adenine and adenosine salvage I: 2, 3
- sulfate activation for sulfonation: 2, 9
- adenosine deoxyribonucleotides de novo biosynthesis: 2, 19
- PWY-8188: 2, 8
- PWY-8189: 2, 3
- pyruvate fermentation to ethanol I: 2, 13
- acetylene degradation: 2, 9
- pyruvate fermentation to ethanol III: 2, 8
- ethanolamine utilization: 2, 9
- trehalose degradation VI (periplasmic): 2, 5
- D-sorbitol biosynthesis I: 2, 7
- L-arginine degradation VII (arginase 3 pathway): 2, 7
- putrescine biosynthesis III: 2, 7
- nitric oxide biosynthesis II (mammals): 2, 3
- L-tryptophan degradation VI (via tryptamine): 2, 7
- psilocybin biosynthesis: 2, 2
- L-asparagine degradation III (mammalian): 2, 10
- L-aspartate degradation II: 2, 14
- platensimycin biosynthesis: 2, 7
- ectoine biosynthesis: 2, 7
- grixazone biosynthesis: 2, 7
- spermidine biosynthesis II: 2, 7
- L-methionine biosynthesis IV: 2, 7
- norspermidine biosynthesis: 2, 7
- cremeomycin biosynthesis: 2, 7
- choline degradation I: 2, 3
- glycine betaine biosynthesis I (Gram-negative bacteria): 2, 3
- L-isoleucine biosynthesis V: 2, 9
- superoxide radicals degradation: 2, 9
- CMP phosphorylation: 2, 15
- taurine biosynthesis I: 2, 1
- pyrimidine ribonucleosides salvage I: 2, 4
- ribitol degradation: 2, 2
- xylitol degradation: 2, 2
- purine deoxyribonucleosides salvage: 2, 14
- biotin biosynthesis from 8-amino-7-oxononanoate I: 2, 5
- guanosine deoxyribonucleotides de novo biosynthesis I: 2, 19
- leucopelargonidin and leucocyanidin biosynthesis: 2, 1
- dTDP-L-daunosamine biosynthesis: 2, 5
- dTDP-4-O-demethyl-beta-L-noviose biosynthesis: 2, 5
- thiazole component of thiamine diphosphate biosynthesis II: 2, 3
- polyphosphate metabolism: 2, 8
- flavin biosynthesis IV (mammalian): 2, 4
- methyl phomopsenoate biosynthesis: 2, 10
- nitrate reduction II (assimilatory): 2, 6
- trans, trans-farnesyl diphosphate biosynthesis: 2, 22
- D-sorbitol degradation I: 2, 5
- 4-aminobutanoate degradation II: 2, 2
- 4-aminobutanoate degradation I: 2, 2
- 4-aminobutanoate degradation III: 2, 2
- lacto-series glycosphingolipids biosynthesis: 2, 2
- mycolyl-arabinogalactan-peptidoglycan complex biosynthesis: 2, 4
- superpathway of UDP-glucose-derived O-antigen building blocks biosynthesis: 2, 4
- tetrahydrofolate salvage from 5,10-methenyltetrahydrofolate: 2, 6
- GDP-D-rhamnose biosynthesis: 2, 2
- GDP-6-deoxy-D-talose biosynthesis: 2, 2
- glycolate and glyoxylate degradation I: 2, 2
- UDP-alpha-D-glucose biosynthesis I: 2, 10
- trehalose degradation II (cytosolic): 2, 6
- GDP-glucose biosynthesis: 2, 11
- glycogen degradation II: 2, 11
- trehalose degradation V: 2, 11
- sorbitol biosynthesis II: 2, 5
- L-ascorbate biosynthesis VI (engineered pathway): 2, 5
- N-acetylglucosamine degradation I: 2, 1
- L-ascorbate biosynthesis IV (animals, D-glucuronate pathway): 2, 5
- D-glucuronate degradation I: 2, 2
- ammonia assimilation cycle II: 2, 7
- ammonia assimilation cycle I: 2, 7
- glutathione-peroxide redox reactions: 2, 13
- glutathione biosynthesis: 2, 5
- glycerol degradation I: 2, 6
- D-xylose degradation IV: 2, 2
- L-arabinose degradation IV: 2, 2
- glycolate and glyoxylate degradation II: 2, 2
- glycerophosphodiester degradation: 2, 6
- methylglyoxal degradation I: 2, 9
- mono-trans, poly-cis decaprenyl phosphate biosynthesis: 2, 22
- 6-hydroxymethyl-dihydropterin diphosphate biosynthesis IV (Plasmodium): 2, 2
- guanine and guanosine salvage II: 2, 4
- guanine and guanosine salvage: 2, 2
- 6-hydroxymethyl-dihydropterin diphosphate biosynthesis II (Methanocaldococcus): 2, 1
- tetrahydrofolate biosynthesis II: 2, 3
- L-methionine biosynthesis III: 2, 1
- L-methionine salvage from L-homocysteine: 2, 5
- hydrogen sulfide biosynthesis II (mammalian): 2, 3
- L-threonine biosynthesis: 2, 4
- L-glutamate degradation VII (to butanoate): 2, 2
- ferrichrome A biosynthesis: 2, 6
- L-serine biosynthesis II: 2, 3
- 3-hydroxy-4-methyl-anthranilate biosynthesis I: 2, 10
- L-tryptophan degradation XI (mammalian, via kynurenine): 2, 10
- L-tryptophan degradation to 2-amino-3-carboxymuconate semialdehyde: 2, 10
- 3-hydroxy-4-methyl-anthranilate biosynthesis II: 2, 10
- pyruvate fermentation to propanoate II (acrylate pathway): 2, 1
- N-end rule pathway I (prokaryotic): 2, 3
- leukotriene biosynthesis: 2, 5
- fatty acid biosynthesis (plant mitochondria): 2, 3
- crotonyl-CoA/ethylmalonyl-CoA/hydroxybutyryl-CoA cycle (engineered): 2, 9
- beta-1,4-D-mannosyl-N-acetyl-D-glucosamine degradation: 2, 5
- mannitol degradation II: 2, 3
- 1,5-anhydrofructose degradation: 2, 7
- propanoyl CoA degradation I: 2, 16
- mRNA capping I: 2, 5
- phosphatidylinositol biosynthesis I (bacteria): 2, 9
- myo-inositol biosynthesis: 2, 15
- myo-, chiro- and scyllo-inositol degradation: 2, 3
- streptomycin biosynthesis: 2, 10
- myo-inositol degradation I: 2, 6
- NAD phosphorylation and dephosphorylation: 2, 7
- NAD phosphorylation and transhydrogenation: 2, 7
- NAD salvage pathway III (to nicotinamide riboside): 2, 10
- nitrate reduction V (assimilatory): 2, 6
- heptadecane biosynthesis: 2, 3
- hydroxymethylpyrimidine salvage: 2, 4
- Methanobacterium thermoautotrophicum biosynthetic metabolism: 2, 7
- CO2 fixation into oxaloacetate (anaplerotic): 2, 11
- L-cysteine biosynthesis IX (Trichomonas vaginalis): 2, 5
- phosphatidylglycerol biosynthesis II (non-plastidic): 2, 6
- phosphatidylglycerol biosynthesis I (plastidic): 2, 6
- gallate degradation III (anaerobic): 2, 3
- pyruvate fermentation to acetate IV: 2, 8
- pyruvate fermentation to acetate II: 2, 7
- phosphatidylethanolamine biosynthesis I: 2, 4
- cyclic electron flow: 2, 11
- beta-alanine biosynthesis II: 2, 2
- pseudouridine degradation: 2, 3
- 4-amino-2-methyl-5-diphosphomethylpyrimidine biosynthesis: 2, 5
- reductive monocarboxylic acid cycle: 2, 7
- pyruvate fermentation to acetate VI: 2, 3
- pyruvate fermentation to acetate V: 2, 7
- sulfide oxidation III (to sulfite): 2, 2
- (R)-cysteate degradation: 2, 7
- glycerol-3-phosphate to fumarate electron transfer: 2, 9
- canavanine biosynthesis: 2, 3
- methylsalicylate degradation: 2, 6
- cuticular wax biosynthesis: 2, 4
- jasmonoyl-L-isoleucine inactivation: 2, 3
- palmitoleate biosynthesis IV (fungi and animals): 2, 10